Nucleotide metabolism - Flavobacterium ammonificans
KEGG pathway fao01232
Organism: Flavobacterium ammonificans (Prokaryotes > Bacteria > Bacteroidota > Flavobacterium)
Projected from a reference pathway through KEGG orthologs, so not all of it need apply to this organism.
Class: Pathway map

Deoxyribonucleotide biosynthesis, ADP/GDP/CDP/UDP => dATP/dGTP/dCTP/dUTP (module M00053, complete in this genome)
(1) ADP => dADP. dADP + Thioredoxin disulfide + H2O <=> Thioredoxin + ADP (R02017, EC 1.17.4.1). Catalysed by ribonucleoside-diphosphate reductase alpha chain: nrdA (SHINM13_02690); ribonucleoside-diphosphate reductase beta chain: nrdB (SHINM13_02700).
(2) dADP <=> dATP. ATP + dADP <=> ADP + dATP (R01137, EC 2.7.4.6). Catalysed by nucleoside-diphosphate kinase: ndk (SHINM13_19580).
(3) New starting compound: GDP => dGDP. dGDP + Thioredoxin disulfide + H2O <=> GDP + Thioredoxin (R02019, EC 1.17.4.1). Catalysed by ribonucleoside-diphosphate reductase alpha chain: nrdA; ribonucleoside-diphosphate reductase beta chain: nrdB.
(4) dGDP <=> dGTP. ATP + dGDP <=> ADP + dGTP (R01857, EC 2.7.4.6). Catalysed by nucleoside-diphosphate kinase: ndk.
(5) New starting compound: CDP => dCDP. dCDP + Thioredoxin disulfide + H2O <=> Thioredoxin + CDP (R02024, EC 1.17.4.1). Catalysed by ribonucleoside-diphosphate reductase alpha chain: nrdA; ribonucleoside-diphosphate reductase beta chain: nrdB.
(6) dCDP <=> dCTP. ATP + dCDP <=> ADP + dCTP (R02326, EC 2.7.4.6). Catalysed by nucleoside-diphosphate kinase: ndk.
(7) New starting compound: UDP <=> dUDP. dUDP + Thioredoxin disulfide + H2O <=> Thioredoxin + UDP (R02018, EC 1.17.4.1). Catalysed by ribonucleoside-diphosphate reductase alpha chain: nrdA; ribonucleoside-diphosphate reductase beta chain: nrdB.
(8) dUDP <=> dUTP. ATP + dUDP <=> ADP + dUTP (R02331, EC 2.7.4.6). Catalysed by nucleoside-diphosphate kinase: ndk.

Guanine ribonucleotide biosynthesis, IMP => GDP,GTP (module M00050, complete in this genome)
(1) IMP => Xanthosine 5'-phosphate. IMP + NAD+ + H2O <=> Xanthosine 5'-phosphate + NADH + H+ (R01130, EC 1.1.1.205). Catalysed by IMP dehydrogenase: guaB (SHINM13_12800).
(2) Xanthosine 5'-phosphate => GMP. ATP + Xanthosine 5'-phosphate + Ammonia <=> AMP + Diphosphate + GMP (R01230, EC 6.3.5.2). Catalysed by GMP synthase (glutamine-hydrolysing): guaA (SHINM13_20280). Alternatively: ATP + Xanthosine 5'-phosphate + L-Glutamine + H2O <=> AMP + Diphosphate + GMP + L-Glutamate (R01231, EC 6.3.5.2). Catalysed by GMP synthase (glutamine-hydrolysing): guaA.
(3) GMP <=> GDP. ATP + GMP <=> ADP + GDP (R00332, EC 2.7.4.8). Catalysed by guanylate kinase: gmk (SHINM13_07120).
(4) GDP <=> GTP. ATP + GDP <=> ADP + GTP (R00330, EC 2.7.4.6). Catalysed by nucleoside-diphosphate kinase: ndk.

Pyrimidine ribonucleotide biosynthesis, UMP => UDP/UTP,CDP/CTP (module M00052, complete in this genome)
(1) UMP <=> UDP. ATP + UMP <=> ADP + UDP (R00158, EC 2.7.4.22). Catalysed by uridylate kinase: pyrH (SHINM13_03360).
(2) UDP <=> UTP. ATP + UDP <=> ADP + UTP (R00156, EC 2.7.4.6). Catalysed by nucleoside-diphosphate kinase: ndk.
(3) UTP => CTP. ATP + UTP + Ammonia <=> ADP + Orthophosphate + CTP (R00571, EC 6.3.4.2). Catalysed by CTP synthase: pyrG (SHINM13_20250). Alternatively: ATP + UTP + L-Glutamine + H2O <=> ADP + Orthophosphate + CTP + L-Glutamate (R00573, EC 6.3.4.2). Catalysed by CTP synthase: pyrG.
(4) CTP <=> CDP. ATP + CDP <=> ADP + CTP (R00570, EC 2.7.4.6). Catalysed by nucleoside-diphosphate kinase: ndk.

Adenine ribonucleotide biosynthesis, IMP => ADP,ATP (module M00049, complete in this genome)
(1) IMP => N6-(1,2-Dicarboxyethyl)-AMP. GTP + IMP + L-Aspartate <=> GDP + Orthophosphate + N6-(1,2-Dicarboxyethyl)-AMP (R01135, EC 6.3.4.4). Catalysed by adenylosuccinate synthase: purA (SHINM13_20700).
(2) N6-(1,2-Dicarboxyethyl)-AMP => AMP. N6-(1,2-Dicarboxyethyl)-AMP <=> Fumarate + AMP (R01083, EC 4.3.2.2). Catalysed by adenylosuccinate lyase: purB (SHINM13_12810).
(3) AMP <=> ADP. ATP + AMP <=> 2 ADP (R00127, EC 2.7.4.3). Catalysed by adenylate kinase: adk (SHINM13_09880).
(4) ADP <=> ATP. ATP + NDP <=> ADP + Nucleoside triphosphate (R00331, EC 2.7.4.6). Catalysed by nucleoside-diphosphate kinase: ndk.

Pyrimidine deoxyribonucleotide biosynthesis, UDP => dTTP (module M00938, partly present)
(1) UDP <=> dUDP. Reaction R02018 (nrdA, nrdB), as in step 7 of module M00053.
(2) dUDP <=> dUTP. Reaction R02331 (ndk), as in step 8 of module M00053.
(3) dUTP => dUMP. dUTP + H2O <=> dUMP + Diphosphate (R02100, EC 3.6.1.23). Catalysed by dUTP diphosphatase: dut (SHINM13_05330).
(4) dUMP => dTMP. dUMP + 5,10-Methylenetetrahydrofolate <=> Dihydrofolate + dTMP (R02101, EC 2.1.1.45). Catalysed by thymidylate synthase: thyA (SHINM13_08930).
(5) dTMP => dTDP. Reaction R02094. No gene is listed for this step.
(6) dTDP <=> dTTP. ATP + dTDP <=> ADP + dTTP (R02093, EC 2.7.4.6). Catalysed by nucleoside-diphosphate kinase: ndk.

Further reactions
  IMP => Inosine. IMP + H2O <=> Inosine + Orthophosphate (R01126, EC 3.1.3.5). Catalysed by 5'-nucleotidase: SHINM13_15680.
  AMP => Adenosine. AMP + H2O <=> Adenosine + Orthophosphate (R00183, EC 3.1.3.5). Catalysed by 5'-nucleotidase: SHINM13_15680.
  GMP => Guanosine. GMP + H2O <=> Guanosine + Orthophosphate (R01227, EC 3.1.3.5). Catalysed by 5'-nucleotidase: SHINM13_15680.
  Hypoxanthine => IMP. IMP + Diphosphate <=> Hypoxanthine + 5-Phospho-alpha-D-ribose 1-diphosphate (R01132, EC 2.4.2.8). Catalysed by hypoxanthine phosphoribosyltransferase: hpt (SHINM13_09870).
  dGTP => Deoxyguanosine. dGTP + H2O <=> Deoxyguanosine + Triphosphate (R01856, EC 3.1.5.1). Catalysed by dGTPase: dgt (SHINM13_03180).
  dGMP => Deoxyguanosine. dGMP + H2O <=> Deoxyguanosine + Orthophosphate (R01968, EC 3.1.3.5). Catalysed by 5'-nucleotidase: SHINM13_15680.
  Guanine => GMP. GMP + Diphosphate <=> Guanine + 5-Phospho-alpha-D-ribose 1-diphosphate (R01229, EC 2.4.2.8). Catalysed by hypoxanthine phosphoribosyltransferase: hpt.
  dGMP <=> dGDP. ATP + dGMP <=> ADP + dGDP (R02090, EC 2.7.4.8). Catalysed by guanylate kinase: gmk.
  Uracil => UMP. UMP + Diphosphate <=> Uracil + 5-Phospho-alpha-D-ribose 1-diphosphate (R00966, EC 2.4.2.9). Catalysed by uracil phosphoribosyltransferase: upp (SHINM13_05590); pyrimidine operon attenuation protein / uracil phosphoribosyltransferase: pyrR2 (SHINM13_12270), pyrR1 (SHINM13_17630).
  UMP => Uridine. UMP + H2O <=> Uridine + Orthophosphate (R00963, EC 3.1.3.5). Catalysed by 5'-nucleotidase: SHINM13_15680.
  Uridine => UMP. ATP + Uridine <=> ADP + UMP (R00964, EC 2.7.1.48). Catalysed by uridine kinase: udk (SHINM13_00050).
  Uridine => UMP. GTP + Uridine <=> GDP + UMP (R00968, EC 2.7.1.48). Catalysed by uridine kinase: udk.
  Uridine <=> Uracil. Uridine + Orthophosphate <=> Uracil + alpha-D-Ribose 1-phosphate (R01876, EC 2.4.2.3). Catalysed by uridine phosphorylase: udp (SHINM13_17280).
  CMP => Cytidine. CMP + H2O <=> Cytidine + Orthophosphate (R00511, EC 3.1.3.5). Catalysed by 5'-nucleotidase: SHINM13_15680.
  Cytidine => CMP. ATP + Cytidine <=> ADP + CMP (R00513, EC 2.7.1.48). Catalysed by uridine kinase: udk.
  CMP <=> CDP. ATP + CMP <=> ADP + CDP (R00512, EC 2.7.4.25). Catalysed by CMP/dCMP kinase: cmk (SHINM13_16300).
  Cytidine => CMP. GTP + Cytidine <=> GDP + CMP (R00517, EC 2.7.1.48). Catalysed by uridine kinase: udk.
  Cytidine => Uridine. Cytidine + H2O <=> Uridine + Ammonia (R01878, EC 3.5.4.5). Catalysed by cytidine deaminase: cdd (SHINM13_09550).
  dCMP => dUMP. dCMP + H2O <=> dUMP + Ammonia (R01663, EC 3.5.4.12). Catalysed by dCMP deaminase: SHINM13_02750.
  dUMP => Deoxyuridine. dUMP + H2O <=> Deoxyuridine + Orthophosphate (R02102, EC 3.1.3.5). Catalysed by 5'-nucleotidase: SHINM13_15680.
  Deoxyuridine => dUMP. ATP + Deoxyuridine <=> ADP + dUMP (R02099, EC 2.7.1.21). Catalysed by thymidine kinase: tdk (SHINM13_03430).
  dCMP => Deoxycytidine. dCMP + H2O <=> Deoxycytidine + Orthophosphate (R01664, EC 3.1.3.5). Catalysed by 5'-nucleotidase: SHINM13_15680.
  Deoxycytidine => dCMP. ATP + Deoxycytidine <=> ADP + dCMP (R01666, EC 2.7.1.74). Catalysed by deoxyadenosine/deoxycytidine kinase: SHINM13_09020.
  dCMP <=> dCDP. ATP + dCMP <=> ADP + dCDP (R01665, EC 2.7.4.25). Catalysed by CMP/dCMP kinase: cmk.
  Deoxycytidine => Deoxyuridine. Deoxycytidine + H2O <=> Deoxyuridine + Ammonia (R02485, EC 3.5.4.5). Catalysed by cytidine deaminase: cdd.
  dTMP => Thymidine. dTMP + H2O <=> Thymidine + Orthophosphate (R01569, EC 3.1.3.5). Catalysed by 5'-nucleotidase: SHINM13_15680.
  Thymidine => dTMP. ATP + Thymidine <=> ADP + dTMP (R01567, EC 2.7.1.21). Catalysed by thymidine kinase: tdk.
  dTTP => dTMP. dTTP + H2O <=> dTMP + Diphosphate (R11323, EC 3.6.1.-). Catalysed by nucleoside triphosphate pyrophosphatase: SHINM13_16110.
  Xanthine => Xanthosine 5'-phosphate. Xanthosine 5'-phosphate + Diphosphate <=> Xanthine + 5-Phospho-alpha-D-ribose 1-diphosphate (R02142, EC 2.4.2.8). Catalysed by hypoxanthine phosphoribosyltransferase: hpt.
  Xanthosine 5'-phosphate => Xanthosine. Xanthosine 5'-phosphate + H2O <=> Xanthosine + Orthophosphate (R02719, EC 3.1.3.5). Catalysed by 5'-nucleotidase: SHINM13_15680.
  UTP => UMP. UTP + H2O <=> UMP + Diphosphate (R00662, EC 3.6.1.-). Catalysed by nucleoside triphosphate pyrophosphatase: SHINM13_16110.
  CTP => CMP. CTP + H2O <=> CMP + Diphosphate (R00515, EC 3.6.1.-). Catalysed by nucleoside triphosphate pyrophosphatase: SHINM13_16110.
  XTP => Xanthosine 5'-phosphate. XTP + H2O <=> Xanthosine 5'-phosphate + Diphosphate (R02720, EC 3.6.1.66). Catalysed by XTP/dITP diphosphohydrolase: SHINM13_20100.
  dIDP <=> dITP. ATP + dIDP <=> ADP + dITP (R03530, EC 2.7.4.6). Catalysed by nucleoside-diphosphate kinase: ndk.
  dITP => 2'-Deoxyinosine 5'-phosphate. dITP + H2O <=> 2'-Deoxyinosine 5'-phosphate + Diphosphate (R03531, EC 3.6.1.66). Catalysed by XTP/dITP diphosphohydrolase: SHINM13_20100.
  2'-Deoxyinosine 5'-phosphate => Deoxyinosine. 2'-Deoxyinosine 5'-phosphate + H2O <=> Deoxyinosine + Orthophosphate (R12958, EC 3.1.3.5). Catalysed by 5'-nucleotidase: SHINM13_15680.
  IDP <=> ITP. ATP + IDP <=> ADP + ITP (R00722, EC 2.7.4.6). Catalysed by nucleoside-diphosphate kinase: ndk.
  dAMP <=> dADP. ATP + dAMP <=> ADP + dADP (R01547, EC 2.7.4.3). Catalysed by adenylate kinase: adk.
  dAMP => Deoxyadenosine. dAMP + H2O <=> Deoxyadenosine + Orthophosphate (R02088, EC 3.1.3.5). Catalysed by 5'-nucleotidase: SHINM13_15680.
  Deoxyadenosine => dAMP. ATP + Deoxyadenosine <=> ADP + dAMP (R02089, EC 2.7.1.76). Catalysed by deoxyadenosine/deoxycytidine kinase: SHINM13_09020.

Modules complete in this genome
  Adenine ribonucleotide biosynthesis, IMP => ADP,ATP (M00049)
  Guanine ribonucleotide biosynthesis, IMP => GDP,GTP (M00050)
  Pyrimidine ribonucleotide biosynthesis, UMP => UDP/UTP,CDP/CTP (M00052)
  Deoxyribonucleotide biosynthesis, ADP/GDP/CDP/UDP => dATP/dGTP/dCTP/dUTP (M00053)
